One subsystem of blankName (saracardoso/Metabolic_Models), a genome-scale metabolic model of Homo sapiens: 118 reactions and 159 genes.

reaction | equation | compartment | EC | gene rule | PMID
MAR03965 | dUDP + H2O -> dUMP + H+ + Pi | cytosol | 3.6.1.23 | DUT | -
MAR03968 | ADP + dUDP <-> ATP + dUMP | cytosol | 2.7.4.9 | DTYMK | -
MAR03966 | ATP + H2O -> AMP + H+ + PPi | mitochondria | 3.6.1.19 | ITPA | -
MAR03967 | CDP + GDP <-> CMP + GTP | cytosol | 2.7.4.14 | CMPK1 | -
MAR03999 | ADP + H2O -> AMP + H+ + Pi | extracellular | 3.6.1.5 | ENTPD1 or ENTPD3 or ENTPD8 | 11278936 Closed in the default model.
MAR04024 | ADP + CDP <-> ATP + CMP | cytosol | 2.7.4.14, 2.7.4.25 | CMPK1 | 10462544, 11912132, 132087, 7581800, 8867780
MAR04026 | ADP + CDP <-> ATP + CMP | mitochondria | 2.7.4.14 | CMPK2 | 10462544, 11912132, 132087, 7581800, 8867780
MAR04054 | ATP + thymidine -> ADP + dTMP + H+ | cytosol | 2.7.1.21 | TK1 | 1063125, 14519855, 3457791
MAR04061 | H2O + UTP -> H+ + Pi + UDP | extracellular | 3.6.1.39, 3.6.1.5 | ENTPD1 or ENTPD3 or ENTPD8 | 15652174, 16752921, 17095758
MAR04083 | adenosine + ATP -> ADP + AMP + H+ | mitochondria | - | ADK or DCK | -
MAR04136 | GTP + H2O -> GDP + H+ + Pi | extracellular | 3.6.5.1, 3.6.5.2, 3.6.5.3, 3.6.5.4, 3.6.5.5, 3.6.5.6 | ENTPD2 or DNM2 or DNM1L or EEF1A2 or DNM1 or ENTPD1 or EFL1 or EEF1A1 or GFM2 or EEF2 or ENTPD3 or GFM1 or CANT1 or TUFM or ENTPD5 or ENTPD8 or ENTPD4 or ENTPD6 or DNM3 | 15652174, 16752921, 17095758
MAR04180 | ATP + cytidine -> ADP + CMP + H+ | cytosol | 2.7.1.48 | UCK1 or UCK2 or UCKL1 | 132087, 64250
MAR04185 | ATP + H+ + sulfate -> adenylyl sulfate + PPi | cytosol | 2.7.7.4 | PAPSS1 or PAPSS2 | 10679223 Closed in the default model.
MAR04186 | adenylyl sulfate + ATP -> ADP + H+ + PAPS | cytosol | 2.7.1.25 | PAPSS1 or PAPSS2 | 10679223, 11931637
MAR04342 | H2O + IDP -> H+ + IMP + Pi | extracellular | 3.6.1.5, 3.6.1.6 | ENTPD2 or ENTPD1 or ENTPD3 or CANT1 or ENTPD5 or ENTPD8 or ENTPD4 or ENTPD6 | 15652174, 16752921, 17095758 Closed in the default model.
MAR04344 | 5,6-Dihydrouracil + NAD+ -> H+ + NADH + uracil | cytosol | 1.3.1.1 | - | 1260500 Closed in the default model.
MAR04680 | 2-deoxy-D-ribose-1-phosphate + uracil <-> deoxyuridine + Pi | cytosol | 2.4.2.3 | UPP2 or UPP1 | 14038100, 14156740, 6198074, 7838140
MAR04641 | ATP + deoxyuridine -> ADP + dUMP + H+ | cytosol | 2.7.1.21 | TK1 | 1063125, 16630572, 3457791
MAR04483 | ATP + thymidine -> ADP + dTMP + H+ | mitochondria | 2.7.1.21 | TK2 | 1063125, 14519855, 3457791
MAR04516 | dCDP + H2O -> dCMP + H+ + Pi | cytosol | 3.6.1.12 | DCTPP1 | 6121703
MAR04507 | dCMP + H2O -> dUMP + NH3 | cytosol | 3.5.4.12 | DCTD | 8448179
MAR08450 | dCDP + dGDP <-> dCMP + dGTP | cytosol | 2.7.4.14 | CMPK1 | -
MAR08452 | 2 dCDP <-> dCMP + dCTP | cytosol | 2.7.4.14 | CMPK1 | -
MAR08454 | dADP + dCDP <-> dATP + dCMP | cytosol | 2.7.4.14 | CMPK1 | -
MAR07160 | 0.3 dATP + 0.2 dCTP + 0.2 dGTP + 0.3 dTTP -> DNA + PPi | cytosol | 2.7.7.7 | (POLE4 and POLE3) or (POLD1 and POLD3 and POLD2 and POLD4) or (POLA2 and POLA1) or (POLA2 and POLD1 and POLD3 and POLE2 and POLA1 and POLD2 and POLE4 and POLE3 and POLD4 and POLE) or REV3L or POLQ or POLB or POLI or RFC5 or TENT4A or POLK or POLM or POLN or MYBBP1A or POLG or POLL or POLH or POLG2 | -
MAR07163 | DNA + H2O -> 0.3 dAMP + 0.2 dCMP + 0.2 dGMP + 0.3 dTMP + H+ | cytosol | 3.1.11.2 | (RAD1 and RAD9A) or ATRIP or TREX2 or TREX1 | -
MAR07802 | 2 dADP <-> dAMP + dATP | cytosol | 2.7.4.3 | AK5 | -
MAR07869 | dADP + UDP <-> dATP + UMP | cytosol | 2.7.4.14 | CMPK1 | -
MAR08469 | CDP + dADP <-> CMP + dATP | cytosol | 2.7.4.14 | CMPK1 | -
MAR07863 | CDP + UDP <-> CTP + UMP | cytosol | 2.7.4.14 | CMPK1 | -
MAR07161 | 0.18 ATP + 0.3 CTP + 0.34 GTP + 0.18 UTP -> PPi + RNA | cytosol | 2.7.7.6, 2.7.7.19, 2.7.7.52 | (POLR3G or POLR3GL) and (PAPOLA or PAPOLG or TENT2 or PAPOLB) and (TUT7 or TUT4 or TUT1) and POLR2J and POLR3B and POLR2B and POLR3E and POLR1H and POLR1A and POLR2E and POLRMT and POLR2F and POLR3H and POLR2C and POLR2I and MTPAP and POLR1B and POLR3F and POLR1E and POLR2D and POLR2K and POLR3A and POLR3K and POLR2H and POLR2G and POLR3D and POLR1C and POLR2L and POLR2A and POLR3C and POLR1D | - Closed in the default model.
MAR07164 | H2O + RNA -> 0.18 AMP + 0.3 CMP + 0.34 GMP + H+ + 0.18 UMP | cytosol | 3.1.11.2 | (RAD1 and RAD9A) or ATRIP or TREX2 or TREX1 | -
MAR07865 | 2 UDP <-> UMP + UTP | cytosol | 2.7.4.14 | CMPK1 | -
MAR07867 | GDP + UDP <-> GTP + UMP | cytosol | 2.7.4.14 | CMPK1 | -
MAR07871 | dCDP + UDP <-> dCTP + UMP | cytosol | 2.7.4.14 | CMPK1 | -
MAR08471 | CDP + dCDP <-> CMP + dCTP | cytosol | 2.7.4.14 | CMPK1 | -
MAR07873 | dGDP + UDP <-> dGTP + UMP | cytosol | 2.7.4.14 | CMPK1 | -
MAR08448 | CDP + dGDP <-> CMP + dGTP | cytosol | 2.7.4.14 | CMPK1 | -
MAR08456 | dCDP + UDP <-> dCMP + UTP | cytosol | 2.7.4.14 | CMPK1 | -
MAR08463 | CDP + dCDP <-> CTP + dCMP | cytosol | 2.7.4.14 | CMPK1 | -
MAR08465 | 2 CDP <-> CMP + CTP | cytosol | 2.7.4.14 | CMPK1 | -
MAR08467 | CDP + UDP <-> CMP + UTP | cytosol | 2.7.4.14 | CMPK1 | -
MAR04601 | ATP + deoxyguanosine -> ADP + dGMP + H+ | mitochondria | 2.7.1.113 | DGUOK | 15748706
MAR08481 | dADP + dGDP <-> dATP + dGMP | mitochondria | - | - | -
MAR04633 | ATP + deoxyadenosine -> ADP + dAMP + H+ | cytosol | 2.7.1.76 | ADA | 11812127, 202960
MAR04806 | 10-formyl-THF + GAR -> H+ + N-formyl-GAR + THF | cytosol | 2.1.2.2 | GART | 11381136, 4084560, 9265631
MAR05394 | guanosine + H2O -> NH3 + xanthosine | cytosol | 3.5.4.15 | - | 10348987, 14725335 Closed in the default model.
MAR07162 | 0.18 ADP + 0.3 CDP + 0.34 GDP + 0.18 UDP -> Pi + RNA | cytosol | 2.7.7.8 | (POLR3G or POLR3GL) and (PAPOLA or PAPOLG or TENT2 or PAPOLB) and (TUT7 or TUT4 or TUT1) and POLR2J and POLR3B and POLR2B and POLR3E and POLR1H and POLR1A and POLR2E and POLRMT and POLR2F and POLR3H and POLR2C and POLR2I and MTPAP and POLR1B and POLR3F and POLR1E and POLR2D and POLR2K and POLR3A and POLR3K and POLR2H and POLR2G and POLR3D and POLR1C and POLR2L and POLR2A and POLR3C and POLR1D | -
MAR07713 | AMP + H2O -> adenosine + Pi | lysosome | 3.1.3.5 | NT5C2 or NT5C1A or NT5C3A or NT5C or NT5E or NT5C3B or NT5C1B or NT5M or NT5C1B-RDH14 | - Closed in the default model.
MAR07716 | H2O + UMP -> Pi + uridine | lysosome | 3.1.3.5 | NT5C2 or NT5C1A or NT5C3A or NT5C or NT5E or NT5C3B or NT5C1B or NT5M or NT5C1B-RDH14 | - Closed in the default model.
MAR07721 | CMP + H2O -> cytidine + Pi | lysosome | 3.1.3.5 | NT5C2 or NT5C1A or NT5C3A or NT5C or NT5E or NT5C3B or NT5C1B or NT5M or NT5C1B-RDH14 | - Closed in the default model.
MAR07725 | dTMP + H2O -> Pi + thymidine | lysosome | 3.1.3.- | NT5C2 or NT5C1A or NT5C3A or NT5C or NT5E or NT5C3B or NT5C1B or NT5M or NT5C1B-RDH14 | - Closed in the default model.
MAR07728 | GMP + H2O -> guanosine + Pi | lysosome | 3.1.3.5 | NT5C2 or NT5C1A or NT5C3A or NT5C or NT5E or NT5C3B or NT5C1B or NT5M or NT5C1B-RDH14 | - Closed in the default model.
MAR07800 | ADP + GDP -> AMP + GTP | cytosol | 2.7.4.3 | AK5 | - Closed in the default model.
MAR07801 | ADP + GDP <-> AMP + GTP | mitochondria | 2.7.4.10 | AK3 | -
MAR07866 | 2 UDP <-> UMP + UTP | nucleus | 2.7.4.14 | CMPK1 | -
MAR07864 | CDP + UDP <-> CTP + UMP | nucleus | 2.7.4.14 | CMPK1 | -
MAR07885 | ADP + CTP -> ATP + CDP | nucleus | 2.7.4.6 | NME1-NME2 or NME1 or NME2 | - Closed in the default model.
MAR08449 | CDP + dGDP <-> CMP + dGTP | nucleus | 2.7.4.14 | CMPK1 | -
MAR07874 | dGDP + UDP <-> dGTP + UMP | nucleus | 2.7.4.14 | CMPK1 | -
MAR07888 | ADP + dGTP -> ATP + dGDP | nucleus | 2.7.4.6 | NME1-NME2 or NME1 or NME2 | - Closed in the default model.
MAR08451 | dCDP + dGDP <-> dCMP + dGTP | nucleus | 2.7.4.14 | CMPK1 | -
MAR08453 | 2 dCDP <-> dCMP + dCTP | nucleus | 2.7.4.14 | CMPK1 | -
MAR08455 | dADP + dCDP <-> dATP + dCMP | nucleus | 2.7.4.14 | CMPK1 | -
MAR07870 | dADP + UDP <-> dATP + UMP | nucleus | 2.7.4.14 | CMPK1 | -
MAR07892 | ADP + dATP -> ATP + dADP | nucleus | 2.7.4.6 | NME1-NME2 or NME1 or NME2 | - Closed in the default model.
MAR08470 | CDP + dADP <-> CMP + dATP | nucleus | 2.7.4.14 | CMPK1 | -
MAR07868 | GDP + UDP <-> GTP + UMP | nucleus | 2.7.4.14 | CMPK1 | -
MAR07872 | dCDP + UDP <-> dCTP + UMP | nucleus | 2.7.4.14 | CMPK1 | -
MAR07891 | ADP + dCTP -> ATP + dCDP | nucleus | 2.7.4.6 | NME1-NME2 or NME1 or NME2 | - Closed in the default model.
MAR08457 | dCDP + UDP <-> dCMP + UTP | nucleus | 2.7.4.14 | CMPK1 | -
MAR08459 | ADP + dCDP <-> ATP + dCMP | nucleus | 2.7.4.14 | CMPK1 | -
MAR08460 | CDP + dCDP <-> CTP + dCMP | nucleus | 2.7.4.14 | CMPK1 | -
MAR08466 | 2 CDP <-> CMP + CTP | nucleus | 2.7.4.14 | CMPK1 | -
MAR08462 | dCDP + GDP <-> dCMP + GTP | nucleus | 2.7.4.14 | CMPK1 | -
MAR08478 | ADP + dCMP + H+ <-> ATP + deoxycytidine | nucleus | 2.7.1.74 | DCK | -
MAR08479 | dCMP + H+ + UDP <-> deoxycytidine + UTP | nucleus | 2.7.1.74 | DCK | -
MAR08480 | deoxycytidine + H2O -> deoxyuridine + NH3 | nucleus | 3.5.4.5 | AICDA | - Closed in the default model.
MAR07884 | ADP + UTP -> ATP + UDP | nucleus | 2.7.4.6 | NME1-NME2 or NME1 or NME2 | - Closed in the default model.
MAR08468 | CDP + UDP <-> CMP + UTP | nucleus | 2.7.4.14 | CMPK1 | -
MAR08472 | CDP + dCDP <-> CMP + dCTP | nucleus | 2.7.4.14 | CMPK1 | -
MAR07876 | ADP + UDP <-> ATP + UMP | nucleus | 2.7.4.14 | CMPK1 | -
MAR08458 | ADP + CDP <-> ATP + CMP | nucleus | 2.7.4.14 | CMPK1 | -
MAR08464 | CDP + GDP <-> CMP + GTP | nucleus | 2.7.4.14 | CMPK1 | -
MAR07875 | ADP + UDP <-> ATP + UMP | mitochondria | 2.7.4.14 | CMPK2 | -
MAR07717 | H2O + UMP -> Pi + uridine | mitochondria | - | NT5C2 or NT5C1A or NT5C3A or NT5C or NT5E or NT5C3B or NT5C1B or NT5M or NT5C1B-RDH14 | -
MAR07878 | ADP + dITP -> ATP + dIDP | cytosol | 2.7.4.6 | NME1-NME2 or NME3 or NME4 or NME5 or NME7 or NME6 or NME1 or NME2 | - Closed in the default model.
MAR07879 | dITP + H2O -> dIMP + H+ + PPi | cytosol | 3.6.1.19 | ITPA | -
MAR07880 | dIMP + H2O -> deoxyinosine + Pi | cytosol | 3.1.3.- | NT5C | -
MAR07881 | ADP + dITP -> ATP + dIDP | nucleus | 2.7.4.6 | NME1-NME2 or NME1 or NME2 | - Closed in the default model.
MAR07882 | ADP + GTP -> ATP + GDP | nucleus | 2.7.4.6 | NME1-NME2 or NME1 or NME2 | - Closed in the default model.
MAR07883 | ADP + UTP <-> ATP + UDP | mitochondria | 2.7.4.6 | NME1-NME2 or NME3 or NME4 or NME5 or NME7 or AK9 or NME6 or NME1 or NME2 | -
MAR07886 | ADP + dTTP <-> ATP + dTDP | mitochondria | 2.7.4.6 | NME1-NME2 or NME3 or NME4 or NME5 or NME7 or AK9 or NME6 or NME1 or NME2 | -
MAR07887 | ADP + dTTP -> ATP + dTDP | nucleus | 2.7.4.6 | NME1-NME2 or NME1 or NME2 | - Closed in the default model.
MAR07889 | ADP + dUTP -> ATP + dUDP | nucleus | 2.7.4.6 | NME1-NME2 or NME1 or NME2 | - Closed in the default model.
MAR07890 | ADP + dCTP <-> ATP + dCDP | mitochondria | 2.7.4.6 | NME1-NME2 or NME3 or NME4 or NME5 or NME7 or AK9 or NME6 or NME1 or NME2 | -
MAR07893 | ADP + ITP -> ATP + IDP | nucleus | 2.7.4.6 | NME1-NME2 or NME1 or NME2 | - Closed in the default model.
MAR08083 | cGMP + H2O -> GMP + H+ | nucleus | 3.1.4.35 | PDE4A or PDE8A or PDE6C or PDE4C or PDE10A or PDE8B or PDE4D or PDE1A or PDE1B or PDE11A or PDE6A or PDE6B or IL18BP or PDE5A or PDE6H or PDE3B or PDE1C or PDE6D or PDE9A or PDE7B or PDE3A or PDE4B or PDE6G or PDE2A or PDE7A | - Closed in the default model.
MAR08085 | cGMP + H2O -> GMP + H+ | Golgi apparatus | 3.1.4.17 | PDE4A or PDE8A or PDE6C or PDE4C or PDE10A or PDE8B or PDE4D or PDE1A or PDE1B or PDE11A or PDE6A or PDE6B or IL18BP or PDE5A or PDE6H or PDE3B or PDE1C or PDE6D or PDE9A or PDE7B or PDE3A or PDE4B or PDE6G or PDE2A or PDE7A | - Closed in the default model.
MAR08087 | cAMP + H2O -> AMP + H+ | Golgi apparatus | 3.1.4.17 | PDE4A or PDE8A or PDE6C or PDE4C or PDE10A or PDE8B or PDE4D or PDE1A or PDE1B or PDE11A or PDE6A or PDE6B or IL18BP or PDE5A or PDE6H or PDE3B or PDE1C or PDE6D or PDE9A or PDE7B or PDE3A or PDE4B or PDE6G or PDE2A or PDE7A | - Closed in the default model.
MAR08443 | ADP-glucose + H2O -> AMP + glucose-1-phosphate + 2 H+ | cytosol | 3.6.1.13 | NUDT5 or ADPRM or NUDT9 | -
MAR08444 | ADP-mannose + H2O -> AMP + 2 H+ + mannose-1-phosphate | cytosol | 3.6.1.13 | NUDT5 or ADPRM or NUDT9 | -
MAR08445 | ATP + cytidine -> ADP + CMP + H+ | mitochondria | - | UCK1 or UCK2 or UCKL1 | -
MAR08446 | cytidine + H2O -> NH3 + uridine | nucleus | 3.5.4.5 | AICDA | - Closed in the default model.
MAR08461 | dCDP + GDP -> dCMP + GTP | cytosol | 2.7.4.3 | AK5 | - Closed in the default model.
MAR08473 | deoxyadenosine + H2O -> deoxyinosine + NH3 | extracellular | 3.5.4.4 | ADA | -
MAR08474 | ATP + 2 H2O -> AMP + 2 H+ + 2 Pi | extracellular | 3.6.1.5, 3.6.1.6, 3.6.1.42 | ENTPD2 or ENTPD1 or ENTPD3 or CANT1 or ENTPD5 or ENTPD8 or ENTPD4 or ENTPD6 | - Closed in the default model.
MAR08477 | ADP + dCMP + H+ <-> ATP + deoxycytidine | mitochondria | - | DCK | -
MAR08482 | H+ + NADPH + oxidized thioredoxin -> NADP+ + thioredoxin | mitochondria | 1.8.1.9 | TXNRD2 or TXNRD3 or TXNRD1 | - Closed in the default model.
MAR08483 | dUTP + H2O -> dUMP + H+ + PPi | nucleus | 3.6.1.23 | DUT | -
MAR08485 | H2O + UDP -> H+ + Pi + UMP | Golgi apparatus | 3.6.1.6 | CANT1 or ENTPD4 or ENTPD6 | -
MAR08486 | adenosine + Pi <-> adenine + ribose-1-phosphate | cytosol | 2.4.2.1 | PNP | -
MAR08487 | H2O + UMP -> Pi + uridine | extracellular | 3.1.3.5 | NT5C3A or NT5E | -
MAR08488 | H2O + XTP -> H+ + PPi + xanthosine-5-phosphate | cytosol | 3.6.1.19 | ITPA | -
MAR08489 | H2O + ITP -> H+ + IMP + PPi | cytosol | 3.6.1.19 | ITPA | -
MAR04640 | ATP + dUMP -> ADP + dUDP | mitochondria | 2.7.4.4, 2.7.4.9 | DTYMK | 13363863, 13363863
MAR06625 | ATP + deoxyuridine -> ADP + dUMP + H+ | mitochondria | 2.7.1.21 | TK2 | -
MAR06626 | dUMP + H2O -> deoxyuridine + Pi | mitochondria | 3.1.3.- | NT5C or NT5M | -

Subsystem: Nucleotide metabolism